Organism: Saccharomyces cerevisiae S288C
Source: YMDB

Reactions of these enzymes among the pathway's metabolites:
1. PA(10:0/16:1(9Z)) + Hydrogen Ion + Cytidine triphosphate => Pyrophosphate + CDP-DG(10:0/16:1(9Z)); enzyme: Phosphatidate cytidylyltransferase (CDS1), Phosphatidate cytidylyltransferase, mitochondrial (TAM41)
2. CDP-DG(10:0/16:1(9Z)) + Glycerol 3-phosphate => PGP(16:0/16:0) + Hydrogen Ion + Cytidine monophosphate; enzyme: CDP-diacylglycerol--glycerol-3-phosphate 3-phosphatidyltransferase (PGS1)
3. PGP(16:0/16:0) + water => phosphate + PG(16:0/16:0); enzyme: Phosphatidylglycerophosphatase GEP4, mitochondrial (GEP4)
4. PG(16:0/16:0) + CDP-DG(16:1(11Z)/28:1(11Z)) => Cytidine monophosphate + Hydrogen Ion + CL(10:0/16:1(9Z)/16:1(11Z)/28:1(11Z)); enzyme: Cardiolipin synthase (CRD1)
5. CL(10:0/16:1(9Z)/16:1(11Z)/28:1(11Z)) => 1-MLCL(0:0/16:0/16:0/16:0); enzyme: Cld1p (N1P9W4)
6. 2-MLCL(16:0/16:0/16:0/0:0) => CL(10:0/16:1(9Z)/16:1(11Z)/28:1(11Z)); enzyme: Taz1p (N1NWI7)

Proteins:
Probable 1-acyl-sn-glycerol-3-phosphate acyltransferase (SLC1, YDL052C, P33333); Glycerol-3-phosphate O-acyltransferase 1 (GPT1, YBL011W, P32784); Glycerol-3-phosphate O-acyltransferase 2 (GPT2, YKR067W, P36148); Lysophospholipid acyltransferase (ALE1, YOR175C, Q08548); CDP-diacylglycerol--glycerol-3-phosphate 3-phosphatidyltransferase (PGS1, YCL004W, P25578); Phosphatidate cytidylyltransferase (CDS1, YBR029C, P38221); Cardiolipin synthase (CRD1, YDL142C, Q07560); Lipase 5 (TGL5, YOR081C, Q12043); Lipase 4 (TGL4, YKR089C, P36165); Phosphatidylglycerophosphatase GEP4, mitochondrial (GEP4, YHR100C, P38812); Taz1p (N1NWI7); Cld1p (N1P9W4); Mitochondrial distribution and morphology protein 35 (MDM35, YKL053C-A, O60200); Mitochondrial distribution and morphology protein 10 (MDM10, YAL010C, P18409); Maintenance of mitochondrial morphology protein 1 (MMM1, YLL006W, P41800); Mitochondrial distribution and morphology protein 34 (MDM34, YGL219C, P53083); Phosphatidate cytidylyltransferase, mitochondrial (TAM41, YGR046W, P53230); Protein UPS1, mitochondrial (UPS1, YLR193C, Q05776); Lysophosphatidic acid:oleoyl-CoA acyltransferase 1 (LOA1, YPR139C, Q06508); Mitochondrial distribution and morphology protein 12 (MDM12, YOL009C, Q92328)

Metabolites:
Coenzyme A; Glycerol 3-phosphate; Pyrophosphate; LPA(16:0/0:0); Cytidine triphosphate; Palmityl-CoA; Dihydroxyacetone phosphate; Cytidine monophosphate; NADPH; NADP; hexadec-2-enoyl-CoA; palmitoyl-CoA; hydron; water; phosphate; PA(16:0/16:1(9Z)); CL(10:0/16:1(9Z)/16:1(11Z)/28:1(11Z)); 1-MLCL(0:0/16:0/16:0/16:0); 2-MLCL(16:0/16:0/16:0/0:0); CDP-DG(10:0/16:1(9Z)); CDP-DG(16:1(11Z)/28:1(11Z)); PA(10:0/16:1(9Z)); PGP(16:0/16:0); PG(16:0/16:0); Glycerone phosphate

Pathway: Cardiolipin Biosynthesis CL(10:0/16:1(9Z)/16:1(11Z)/28:1(11Z)) (PW005487)